FOLATE-SYN-GS1 in an organism or community that the file does not name
Subsystem of SRR22360817_bin.27 (ParkinsonLab/Chicken_microbiome), a genome-scale metabolic model of an organism or community that the file does not name. It holds 7 reactions and 2 genes.

- H2O + GTP -> 2 H+ + Formate + 7,8-Dihydroneopterin 3'-triphosphate in the cytosol. GTP 7,8-8,9-dihydrolase (EC 3.5.4.16), encoded by k141_174418_1286_735.
- H2O + Formamidopyrimidine nucleoside triphosphate <-> H+ + Formate + 2,5-Diaminopyrimidine nucleoside triphosphate in the cytosol. formamidopyrimidine nucleoside triphosphate amidohydrolase (EC 3.5.4.16), encoded by k141_174418_1286_735.
- 2,5-Diaminopyrimidine nucleoside triphosphate <-> 2,5-Diamino-6-(5'-triphosphoryl-3',4'-trihydroxy-2'-oxopentyl)- amino-4-oxopyrimidine in the cytosol. 2,5-Diaminopyrimidine nucleoside triphosphate mutase (EC 3.5.4.16), encoded by k141_174418_1286_735.
- 2,5-Diamino-6-(5'-triphosphoryl-3',4'-trihydroxy-2'-oxopentyl)- amino-4-oxopyrimidine -> H2O + 7,8-Dihydroneopterin 3'-triphosphate in the cytosol. 2-Amino-4-hydroxy-6-(erythro-1,2,3-trihydroxypropyl) dihydropteridine triphosphate hydrolase (EC 3.5.4.16), encoded by k141_174418_1286_735.
- H2O + GTP -> H+ + Formamidopyrimidine nucleoside triphosphate in the cytosol. GTP 8,9-hydrolase (EC 3.5.4.16), encoded by k141_174418_1286_735.
- ATP + L-Glutamate + 10-Formyltetrahydrofolate -> Phosphate + H+ + ADP + 10-Formyl-THF-L-glutamate in the cytosol. 10-Formyltetrahydrofolate:L-glutamate ligase (ADP-forming) (EC 6.3.2.12), encoded by k141_187910_840_1922.
- ATP + L-Glutamate + Dihydropteroate -> Phosphate + H+ + ADP + Dihydrofolate in the cytosol. 7,8-dihydropteroate:L-glutamate ligase (ADP-forming) (EC 6.3.2.12), encoded by k141_187910_840_1922.

Genes: k141_174418_1286_735, k141_187910_840_1922